Butanoate metabolism in Pediococcus pentosaceus (strain ATCC 25745 / 183-1w)
Subsystem of Path2Models BMID000000140538, a genome-scale metabolic model of Pediococcus pentosaceus (strain ATCC 25745 / 183-1w). It holds 8 reactions and 10 genes.
The model assigns no subsystems; reactions are grouped by the KEGG pathway of their KEGG reaction, so a group may be only a fragment of its pathway. Arrows are two-way because the pipeline did not curate directions.

reaction | equation | compartment | EC | gene rule | PMID
acetyl-CoA:acetoacetyl-CoA C-acetyltransferase (thioester-hydrolysing, carboxymethyl-forming) | H(+) + CoA + (3S)-3-hydroxy-3-methylglutaryl-CoA(5-) <=> acetoacetyl-CoA(4-) + H2O + acetyl-CoA(4-) | intracellular | 2.3.3.10, 4.1.3.5 | PEPE_RS04210 | -
Acetyl-CoA:formate C-acetyltransferase | CoA + pyruvate <=> acetyl-CoA(4-) + formate | intracellular | 1.97.1.4, 2.3.1.54 | lpdA or PEPE_RS08610 or PEPE_RS08615 or PEPE_RS08620 | -
pyruvate:ferredoxin 2-oxidoreductase (CoA-acetylating) | H(+) + CO(2) + reduced ferredoxin + acetyl-CoA(4-) <=> CoA + oxidized ferredoxin + pyruvate | intracellular | 1.2.7.-, 1.2.7.1 | lpdA or PEPE_RS08610 or PEPE_RS08615 or PEPE_RS08620 | -
pyruvate:pyruvate acetaldehydetransferase (decarboxylating) | H(+) + 2 pyruvate <=> CO(2) + 2-acetyllactate | intracellular | 2.2.1.6, 4.1.3.18 | alsS or MetaCyc_GI4Y_405_MONOMER | -
2-Acetolactate carboxy-lyase | H(+) + 2-acetyllactate <=> CO(2) + (R)-acetoin | intracellular | 4.1.1.5 | MetaCyc_GI4Y_406_MONOMER | -
(R,R)-Butane-2,3-diol:NAD+ oxidoreductase | H(+) + NADH(2-) + (R)-acetoin <=> (R,R)-butane-2,3-diol + NAD(+) | intracellular | 1.1.1.4 | PEPE_RS01410 | -
(R)-Acetoin:NAD+ oxidoreductase | H(+) + NADH(2-) + butane-2,3-dione <=> (R)-acetoin + NAD(+) | intracellular | 1.1.1.303, 1.1.1.4, 1.1.1.5 | PEPE_RS01410 | -
Succinate:ubiquinone oxidoreductase | succinate(2-) + Ubiquinone <=> Ubiquinol + fumarate(2-) | intracellular | 1.3.5.1 | PEPE_RS01570 | -